PWY1ZNC-1 in an organism or community that the file does not name
Subsystem of output_pathwaytools_sf301 (PaulineGHG/aucomana), a genome-scale metabolic model of an organism or community that the file does not name. It holds 3 reactions and 4 genes.

1. ATP-sulfurylase (ATP:sulfate adenylyltransferase) (SULFATE-ADENYLYLTRANS-RXN)
   H+ + ATP + sulfate ⇌ adenosine 5'-phosphosulfate + diphosphate  (cytosol)
   Genes: (SF2775) or (SF2774)

2. adenosine 5-phosphosulfate kinase (ADENYLYLSULFKIN-RXN)
   adenosine 5'-phosphosulfate + ATP → H+ + 3'-phosphoadenylyl-sulfate + ADP  (cytosol)
   Genes: SF2773

3. 3-phosphoadenosine 5-phosphosulfate reductase (1.8.4.8-RXN)
   3'-phosphoadenylyl-sulfate + a reduced thioredoxin → adenosine 3',5'-bisphosphate + an oxidized thioredoxin + sulfite + 2 H+  (cytosol)
   Genes: SF2778